AGORA2 Escherichia coli DEC5E: Transport, periplasmatic (part 2 of 6)
Organism: Escherichia coli DEC5E
1148 reactions.

- L-alanyl-L-glutamate [extracellular space] <-> L-alanyl-L-glutamate [periplasm]. L-alanyl-L-glutamate diffusion extracellular to periplasm, no gene assigned.
- L-alanyl-L-glutamate [periplasm] + ATP [cytosol] + H2O [cytosol] -> ADP [cytosol] + L-alanyl-L-glutamate [cytosol] + H+ [cytosol] + phosphate [cytosol]. L-alanyl-L-glutamate transport via ABC system, periplasmatic, no gene assigned.
- L-alanylglycine [extracellular space] <-> L-alanylglycine [periplasm]. L-alanylglycine diffusion extracellular to periplasm, no gene assigned.
- L-alanylglycine [periplasm] + ATP [cytosol] + H2O [cytosol] -> ADP [cytosol] + L-alanylglycine [cytosol] + H+ [cytosol] + phosphate [cytosol]. L-alanylglycine transport via ABC system, periplasmatic, no gene assigned.
- L-alanyl-L-histidine [extracellular space] <-> L-alanyl-L-histidine [periplasm]. L-alanyl-L-histidine diffusion extracellular to periplasm, no gene assigned.
- L-alanyl-L-histidine [periplasm] + ATP [cytosol] + H2O [cytosol] -> ADP [cytosol] + L-alanyl-L-histidine [cytosol] + H+ [cytosol] + phosphate [cytosol]. L-alanyl-L-histidine transport via ABC system, periplasmatic, no gene assigned.
- L-alanyl-L-leucine [extracellular space] <-> L-alanyl-L-leucine [periplasm]. L-alanyl-L-leucine diffusion extracellular to periplasm, no gene assigned.
- L-alanyl-L-leucine [periplasm] + ATP [cytosol] + H2O [cytosol] -> ADP [cytosol] + L-alanyl-L-leucine [cytosol] + H+ [cytosol] + phosphate [cytosol]. L-alanyl-L-leucine transport via ABC system, periplasmatic, no gene assigned.
- L-alanyl-L-threonine [extracellular space] <-> L-alanyl-L-threonine [periplasm]. L-alanyl-L-threonine diffusion extracellular to periplasm, no gene assigned.
- L-alanyl-L-threonine [periplasm] + ATP [cytosol] + H2O [cytosol] -> ADP [cytosol] + L-alanyl-L-threonine [cytosol] + H+ [cytosol] + phosphate [cytosol]. L-alanyl-L-threonine transport via ABC system, periplasmatic, no gene assigned.
- D-alanine [extracellular space] <-> D-alanine [periplasm]. D-alanine diffusion extracellular to periplasm, no gene assigned.
- D-alanine [periplasm] + H+ [periplasm] <-> D-alanine [cytosol] + H+ [cytosol]. D-Alanine Transport via Proton Symport, periplasmatic, no gene assigned.
- L-alanine [extracellular space] <-> L-alanine [periplasm]. L-alanine diffusion extracellular to periplasm, no gene assigned.
- L-alanine [periplasm] <-> L-alanine [cytosol]. Transport of Alanine via Pat4, periplasmatic, no gene assigned.
- L-alanine [periplasm] + H+ [periplasm] -> L-alanine [cytosol] + H+ [cytosol]. L-alanine transport in via proton symport, periplasmatic, no gene assigned.
- Allantoin [extracellular space] <-> Allantoin [periplasm]. Allantoin diffusion extracellular to periplasm, no gene assigned.
- Allantoin [periplasm] + H+ [periplasm] <-> Allantoin [cytosol] + H+ [cytosol]. Allatoin transport in via proton symport, periplasmatic, no gene assigned.
- 4-Hydroxyalprazolam Glucuronide [extracellular space] <-> 4-Hydroxyalprazolam Glucuronide [periplasm]. 4-Hydroxyalprazolam Glucuronide diffusion extracellular to periplasm, no gene assigned.
- 4-Hydroxyalprazolam Glucuronide [periplasm] + H+ [periplasm] -> 4-Hydroxyalprazolam Glucuronide [cytosol] + H+ [cytosol]. Glucuronate transport in via proton symport 4-Hydroxyalprazolam Glucuronide, periplasmatic, no gene assigned.
- 4-Hydroxyalprazolam [cytosol] -> 4-Hydroxyalprazolam [periplasm]. beta-glucuronidase reaction product export 4-Hydroxyalprazolam, periplasmatic, no gene assigned.
- 4-Hydroxyalprazolam [extracellular space] <-> 4-Hydroxyalprazolam [periplasm]. 4-Hydroxyalprazolam diffusion extracellular to periplasm, no gene assigned.
- Alpha-Hydroxyalprazolam Glucuronide [extracellular space] <-> Alpha-Hydroxyalprazolam Glucuronide [periplasm]. Alpha-Hydroxyalprazolam Glucuronide diffusion extracellular to periplasm, no gene assigned.
- Alpha-Hydroxyalprazolam Glucuronide [periplasm] + H+ [periplasm] -> Alpha-Hydroxyalprazolam Glucuronide [cytosol] + H+ [cytosol]. Glucuronate transport in via proton symport Alpha-Hydroxyalprazolam Glucuronide, periplasmatic, no gene assigned.
- Alpha-Hydroxyalprazolam [cytosol] -> Alpha-Hydroxyalprazolam [periplasm]. beta-glucuronidase reaction product export Alpha-Hydroxyalprazolam, periplasmatic, no gene assigned.
- Alpha-Hydroxyalprazolam [extracellular space] <-> Alpha-Hydroxyalprazolam [periplasm]. Alpha-Hydroxyalprazolam diffusion extracellular to periplasm, no gene assigned.
- Desmethylalfentanil Glucuronide (AM14 Glucuronide) [extracellular space] <-> Desmethylalfentanil Glucuronide (AM14 Glucuronide) [periplasm]. Desmethylalfentanil Glucuronide (AM14 Glucuronide) diffusion extracellular to periplasm, no gene assigned.
- Desmethylalfentanil Glucuronide (AM14 Glucuronide) [periplasm] + H+ [periplasm] -> Desmethylalfentanil Glucuronide (AM14 Glucuronide) [cytosol] + H+ [cytosol]. Glucuronate transport in via proton symport Desmethylalfentanil Glucuronide (AM14 Glucuronide), periplasmatic, no gene assigned.
- Desmethylalfentanil (AM14) [cytosol] -> Desmethylalfentanil (AM14) [periplasm]. beta-glucuronidase reaction product export Desmethylalfentanil (AM14), periplasmatic, no gene assigned.
- Desmethylalfentanil (AM14) [extracellular space] <-> Desmethylalfentanil (AM14) [periplasm]. Desmethylalfentanil (AM14) diffusion extracellular to periplasm, no gene assigned.
- AM1c (cyclosporine) [cytosol] -> AM1c (cyclosporine) [periplasm]. beta-glucuronidase reaction product export AM1c (cyclosporine), periplasmatic, no gene assigned.
- AM1c (cyclosporine) [extracellular space] <-> AM1c (cyclosporine) [periplasm]. AM1c (cyclosporine) diffusion extracellular to periplasm, no gene assigned.
- AM1c-glucuronide (cyclosporine) [extracellular space] <-> AM1c-glucuronide (cyclosporine) [periplasm]. AM1c-glucuronide (cyclosporine) diffusion extracellular to periplasm, no gene assigned.
- AM1c-glucuronide (cyclosporine) [periplasm] + H+ [periplasm] -> AM1c-glucuronide (cyclosporine) [cytosol] + H+ [cytosol]. Glucuronate transport in via proton symport AM1c-glucuronide (cyclosporine), periplasmatic, no gene assigned.
- N-(4-Hydroxyphenyl)Propanamide Glucuronide (AM5 Glucuronide) [extracellular space] <-> N-(4-Hydroxyphenyl)Propanamide Glucuronide (AM5 Glucuronide) [periplasm]. N-(4-Hydroxyphenyl)Propanamide Glucuronide (AM5 Glucuronide) diffusion extracellular to periplasm, no gene assigned.
- N-(4-Hydroxyphenyl)Propanamide Glucuronide (AM5 Glucuronide) [periplasm] + H+ [periplasm] -> N-(4-Hydroxyphenyl)Propanamide Glucuronide (AM5 Glucuronide) [cytosol] + H+ [cytosol]. Glucuronate transport in via proton symport N-(4-Hydroxyphenyl)Propanamide Glucuronide (AM5 Glucuronide), periplasmatic, no gene assigned.
- N-(4-Hydroxyphenyl)Propanamide (AM5) [cytosol] -> N-(4-Hydroxyphenyl)Propanamide (AM5) [periplasm]. beta-glucuronidase reaction product export N-(4-Hydroxyphenyl)Propanamide (AM5), periplasmatic, no gene assigned.
- N-(4-Hydroxyphenyl)Propanamide (AM5) [extracellular space] <-> N-(4-Hydroxyphenyl)Propanamide (AM5) [periplasm]. N-(4-Hydroxyphenyl)Propanamide (AM5) diffusion extracellular to periplasm, no gene assigned.
- Desmethylnoralfentanil Glucuronide (AM6 Glucuronide) [extracellular space] <-> Desmethylnoralfentanil Glucuronide (AM6 Glucuronide) [periplasm]. Desmethylnoralfentanil Glucuronide (AM6 Glucuronide) diffusion extracellular to periplasm, no gene assigned.
- Desmethylnoralfentanil Glucuronide (AM6 Glucuronide) [periplasm] + H+ [periplasm] -> Desmethylnoralfentanil Glucuronide (AM6 Glucuronide) [cytosol] + H+ [cytosol]. Glucuronate transport in via proton symport Desmethylnoralfentanil Glucuronide (AM6 Glucuronide), periplasmatic, no gene assigned.
- Desmethylnoralfentanil (AM6) [cytosol] -> Desmethylnoralfentanil (AM6) [periplasm]. beta-glucuronidase reaction product export Desmethylnoralfentanil (AM6), periplasmatic, no gene assigned.
- Desmethylnoralfentanil (AM6) [extracellular space] <-> Desmethylnoralfentanil (AM6) [periplasm]. Desmethylnoralfentanil (AM6) diffusion extracellular to periplasm, no gene assigned.
- Carboxylamiodarone Glucuronide (M19) [extracellular space] <-> Carboxylamiodarone Glucuronide (M19) [periplasm]. Carboxylamiodarone Glucuronide (M19) diffusion extracellular to periplasm, no gene assigned.
- Carboxylamiodarone Glucuronide (M19) [periplasm] + H+ [periplasm] -> Carboxylamiodarone Glucuronide (M19) [cytosol] + H+ [cytosol]. Glucuronate transport in via proton symport Carboxylamiodarone Glucuronide (M19), periplasmatic, no gene assigned.
- Carboxylamiodarone (M12) [cytosol] -> Carboxylamiodarone (M12) [periplasm]. beta-glucuronidase reaction product export Carboxylamiodarone (M12), periplasmatic, no gene assigned.
- Carboxylamiodarone (M12) [extracellular space] <-> Carboxylamiodarone (M12) [periplasm]. Carboxylamiodarone (M12) diffusion extracellular to periplasm, no gene assigned.
- Amiodarone Glucuronide (M16) [extracellular space] <-> Amiodarone Glucuronide (M16) [periplasm]. Amiodarone Glucuronide (M16) diffusion extracellular to periplasm, no gene assigned.
- Amiodarone Glucuronide (M16) [periplasm] + H+ [periplasm] -> Amiodarone Glucuronide (M16) [cytosol] + H+ [cytosol]. Glucuronate transport in via proton symport Amiodarone Glucuronide (M16), periplasmatic, no gene assigned.
- Amiodarone [cytosol] -> Amiodarone [periplasm]. beta-glucuronidase reaction product export Amiodarone, periplasmatic, no gene assigned.
- Amiodarone [extracellular space] <-> Amiodarone [periplasm]. Amiodarone diffusion extracellular to periplasm, no gene assigned.
- Amantadine M6 Glucuronide [extracellular space] <-> Amantadine M6 Glucuronide [periplasm]. Amantadine M6 Glucuronide diffusion extracellular to periplasm, no gene assigned.
- Amantadine M6 Glucuronide [periplasm] + H+ [periplasm] -> Amantadine M6 Glucuronide [cytosol] + H+ [cytosol]. Glucuronate transport in via proton symport Amantadine M6 Glucuronide, periplasmatic, no gene assigned.
- Oxidation Product Of M3 M6 [cytosol] -> Oxidation Product Of M3 M6 [periplasm]. beta-glucuronidase reaction product export Oxidation Product Of M3 M6, periplasmatic, no gene assigned.
- Oxidation Product Of M3 M6 [extracellular space] <-> Oxidation Product Of M3 M6 [periplasm]. Oxidation Product Of M3 M6 diffusion extracellular to periplasm, no gene assigned.
- 4-Aminobenzoylglycine Glucuronide [extracellular space] <-> 4-Aminobenzoylglycine Glucuronide [periplasm]. 4-Aminobenzoylglycine Glucuronide diffusion extracellular to periplasm, no gene assigned.
- 4-Aminobenzoylglycine Glucuronide [periplasm] + H+ [periplasm] -> 4-Aminobenzoylglycine Glucuronide [cytosol] + H+ [cytosol]. Glucuronate transport in via proton symport 4-Aminobenzoylglycine Glucuronide, periplasmatic, no gene assigned.
- 4-Aminobenzoylglycine [cytosol] -> 4-Aminobenzoylglycine [periplasm]. beta-glucuronidase reaction product export 4-Aminobenzoylglycine, periplasmatic, no gene assigned.
- 4-Aminobenzoylglycine [extracellular space] <-> 4-Aminobenzoylglycine [periplasm]. 4-Aminobenzoylglycine diffusion extracellular to periplasm, no gene assigned.
- 7-Amino Nitrozepam [extracellular space] <-> 7-Amino Nitrozepam [periplasm]. 7-Amino Nitrozepam diffusion extracellular to periplasm, no gene assigned.
- L-arabinose [extracellular space] <-> L-arabinose [periplasm]. L-arabinose diffusion extracellular to periplasm, no gene assigned.
- L-arabinose [periplasm] + ATP [cytosol] + H2O [cytosol] -> ADP [cytosol] + L-arabinose [cytosol] + H+ [cytosol] + phosphate [cytosol]. L-arabinose transport via ABC system, periplasmatic (EC 3.6.3.17), no gene assigned.
- L-arabinose [periplasm] + H+ [periplasm] <-> L-arabinose [cytosol] + H+ [cytosol]. L-arabinose transport via proton symport, periplasmatic, no gene assigned.
- Arbutin [extracellular space] <-> Arbutin [periplasm]. Arbutin diffusion extracellular to periplasm, no gene assigned.
- Arbutin [periplasm] + Phosphoenolpyruvate [cytosol] -> Arbutin 6-phosphate [cytosol] + Pyruvate [cytosol]. arbutin transport via PEP:Pyr PTS, periplasmatic, no gene assigned.
- L-arginine [extracellular space] <-> L-arginine [periplasm]. L-arginine diffusion extracellular to periplasm, no gene assigned.
- L-arginine [periplasm] + Ornithine [cytosol] <-> L-arginine [cytosol] + Ornithine [periplasm]. Y+Lat2 Utilized Transport, periplasmatic, no gene assigned.
- ATP [cytosol] + H2O [cytosol] + Ornithine [periplasm] -> ADP [cytosol] + H+ [cytosol] + Ornithine [cytosol] + phosphate [cytosol]. ornithine transport via ABC system, periplasmatic (EC 3.6.3.21), no gene assigned.
- Ornithine [cytosol] + Putrescine [periplasm] <-> Ornithine [periplasm] + Putrescine [cytosol]. putrescine/ornithine antiporter, periplasmatic, no gene assigned.
- Ornithine [extracellular space] <-> Ornithine [periplasm]. Ornithine diffusion extracellular to periplasm, no gene assigned.
- Putrescine [cytosol] -> Putrescine [periplasm]. putrescine excretion (cytosol to extracellular), periplasmatic, no gene assigned.
- ATP [cytosol] + H2O [cytosol] + Putrescine [periplasm] -> ADP [cytosol] + H+ [cytosol] + phosphate [cytosol] + Putrescine [cytosol]. Putrescine-ABC transport, periplasmatic (EC 3.6.3.31), no gene assigned.
- H+ [periplasm] + Putrescine [periplasm] -> H+ [cytosol] + Putrescine [cytosol]. putrescine transport in via proton symport, periplasmatic, no gene assigned.
- Putrescine [extracellular space] <-> Putrescine [periplasm]. Putrescine diffusion extracellular to periplasm, no gene assigned.
- L-asparagine [extracellular space] <-> L-asparagine [periplasm]. L-asparagine diffusion extracellular to periplasm, no gene assigned.
- L-asparagine [periplasm] + H+ [periplasm] <-> L-asparagine [cytosol] + H+ [cytosol]. L-asparagine reversible transport via proton symport, periplasmatic, no gene assigned.
- arsenite [extracellular space] <-> arsenite [periplasm]. arsenite diffusion extracellular to periplasm, no gene assigned.
- arsenite [periplasm] <-> arsenite [cytosol]. arsenite transport via diffusion, periplasmatic, no gene assigned.
- arsenate [extracellular space] <-> arsenate [periplasm]. arsenate diffusion extracellular to periplasm, no gene assigned.
- arsenate [periplasm] <-> arsenate [cytosol]. Arsenate transport via permease, periplasmatic, no gene assigned.
- L-aspartate [extracellular space] <-> L-aspartate [periplasm]. L-aspartate diffusion extracellular to periplasm, no gene assigned.
- L-aspartate [periplasm] + ATP [cytosol] + H2O [cytosol] -> ADP [cytosol] + L-aspartate [cytosol] + H+ [cytosol] + phosphate [cytosol]. L-aspartate transport via ABC system, periplasmatic (EC 3.6.3.21), no gene assigned.
- L-aspartate [periplasm] + 2 H+ [periplasm] -> L-aspartate [cytosol] + 2 H+ [cytosol]. Aspartate transport via proton symport (2 H) irreversible, periplasmatic, no gene assigned.
- L-aspartate [periplasm] + 3 H+ [periplasm] -> L-aspartate [cytosol] + 3 H+ [cytosol]. L-asparate transport via proton symport (3 H), periplasmatic, no gene assigned.
- atorvastatin-acid [cytosol] -> atorvastatin-acid [periplasm]. beta-glucuronidase reaction product export atorvastatin-acid, periplasmatic, no gene assigned.
- atorvastatin-acid [extracellular space] <-> atorvastatin-acid [periplasm]. atorvastatin-acid diffusion extracellular to periplasm, no gene assigned.
- atorvastatin-acyl-glucuronide / G2 [extracellular space] <-> atorvastatin-acyl-glucuronide / G2 [periplasm]. atorvastatin-acyl-glucuronide / G2 diffusion extracellular to periplasm, no gene assigned.
- atorvastatin-acyl-glucuronide / G2 [periplasm] + H+ [periplasm] -> atorvastatin-acyl-glucuronide / G2 [cytosol] + H+ [cytosol]. Glucuronate transport in via proton symport atorvastatin-acyl-glucuronide / G2, periplasmatic, no gene assigned.
- atorvastatin-ether-glucuronide -G1 [extracellular space] <-> atorvastatin-ether-glucuronide -G1 [periplasm]. atorvastatin-ether-glucuronide -G1 diffusion extracellular to periplasm, no gene assigned.
- atorvastatin-ether-glucuronide -G1 [periplasm] + H+ [periplasm] -> atorvastatin-ether-glucuronide -G1 [cytosol] + H+ [cytosol]. Glucuronate transport in via proton symport atorvastatin-ether-glucuronide -G1, periplasmatic, no gene assigned.
- atorvastatin-lactone-ether-glucuronide / G3 [extracellular space] <-> atorvastatin-lactone-ether-glucuronide / G3 [periplasm]. atorvastatin-lactone-ether-glucuronide / G3 diffusion extracellular to periplasm, no gene assigned.
- atorvastatin-lactone-ether-glucuronide / G3 [periplasm] + H+ [periplasm] -> atorvastatin-lactone-ether-glucuronide / G3 [cytosol] + H+ [cytosol]. Glucuronate transport in via proton symport atorvastatin-lactone-ether-glucuronide / G3, periplasmatic, no gene assigned.
- atorvastatin-lactone [cytosol] -> atorvastatin-lactone [periplasm]. beta-glucuronidase reaction product export atorvastatin-lactone, periplasmatic, no gene assigned.
- atorvastatin-lactone [extracellular space] <-> atorvastatin-lactone [periplasm]. atorvastatin-lactone diffusion extracellular to periplasm, no gene assigned.
- Bis-(P-Hydroxy-Phenyl)-Pyridyl-2-Methane Glucuronide [extracellular space] <-> Bis-(P-Hydroxy-Phenyl)-Pyridyl-2-Methane Glucuronide [periplasm]. Bis-(P-Hydroxy-Phenyl)-Pyridyl-2-Methane Glucuronide diffusion extracellular to periplasm, no gene assigned.
- Bis-(P-Hydroxy-Phenyl)-Pyridyl-2-Methane Glucuronide [periplasm] + H+ [periplasm] -> Bis-(P-Hydroxy-Phenyl)-Pyridyl-2-Methane Glucuronide [cytosol] + H+ [cytosol]. Glucuronate transport in via proton symport Bis-(P-Hydroxy-Phenyl)-Pyridyl-2-Methane Glucuronide, periplasmatic, no gene assigned.
- (Bis-(P-Hydroxyphenyl)-Pyridyl-2-Methane [cytosol] -> (Bis-(P-Hydroxyphenyl)-Pyridyl-2-Methane [periplasm]. beta-glucuronidase reaction product export (Bis-(P-Hydroxyphenyl)-Pyridyl-2-Methane, periplasmatic, no gene assigned.
- (Bis-(P-Hydroxyphenyl)-Pyridyl-2-Methane [extracellular space] <-> (Bis-(P-Hydroxyphenyl)-Pyridyl-2-Methane [periplasm]. (Bis-(P-Hydroxyphenyl)-Pyridyl-2-Methane diffusion extracellular to periplasm, no gene assigned.
- BILR 355 [cytosol] -> BILR 355 [periplasm]. beta-glucuronidase reaction product export BILR 355, periplasmatic, no gene assigned.
- BILR 355 [extracellular space] <-> BILR 355 [periplasm]. BILR 355 diffusion extracellular to periplasm, no gene assigned.
- BILR M10 [extracellular space] <-> BILR M10 [periplasm]. BILR M10 diffusion extracellular to periplasm, no gene assigned.
- BILR M10 [periplasm] + H+ [periplasm] -> BILR M10 [cytosol] + H+ [cytosol]. Glucuronate transport in via proton symport BILR M10, periplasmatic, no gene assigned.
- BILR M12 [extracellular space] <-> BILR M12 [periplasm]. BILR M12 diffusion extracellular to periplasm, no gene assigned.
- BILR M12 [periplasm] + H+ [periplasm] -> BILR M12 [cytosol] + H+ [cytosol]. Glucuronate transport in via proton symport BILR M12, periplasmatic, no gene assigned.
- BILR M14 [cytosol] -> BILR M14 [periplasm]. beta-glucuronidase reaction product export BILR M14, periplasmatic, no gene assigned.
- BILR M14 [extracellular space] <-> BILR M14 [periplasm]. BILR M14 diffusion extracellular to periplasm, no gene assigned.
- BILR M15 [extracellular space] <-> BILR M15 [periplasm]. BILR M15 diffusion extracellular to periplasm, no gene assigned.
- BILR M15 [periplasm] + H+ [periplasm] -> BILR M15 [cytosol] + H+ [cytosol]. Glucuronate transport in via proton symport BILR M15, periplasmatic, no gene assigned.
- BILR M16 [extracellular space] <-> BILR M16 [periplasm]. BILR M16 diffusion extracellular to periplasm, no gene assigned.
- BILR M16 [periplasm] + H+ [periplasm] -> BILR M16 [cytosol] + H+ [cytosol]. Glucuronate transport in via proton symport BILR M16, periplasmatic, no gene assigned.
- BILR M7 [cytosol] -> BILR M7 [periplasm]. beta-glucuronidase reaction product export BILR M7, periplasmatic, no gene assigned.
- BILR M7 [extracellular space] <-> BILR M7 [periplasm]. BILR M7 diffusion extracellular to periplasm, no gene assigned.
- Bosentan Glucuronide [extracellular space] <-> Bosentan Glucuronide [periplasm]. Bosentan Glucuronide diffusion extracellular to periplasm, no gene assigned.
- Bosentan Glucuronide [periplasm] + H+ [periplasm] -> Bosentan Glucuronide [cytosol] + H+ [cytosol]. Glucuronate transport in via proton symport Bosentan Glucuronide, periplasmatic, no gene assigned.
- Bosentan [cytosol] -> Bosentan [periplasm]. beta-glucuronidase reaction product export Bosentan, periplasmatic, no gene assigned.
- Bosentan [extracellular space] <-> Bosentan [periplasm]. Bosentan diffusion extracellular to periplasm, no gene assigned.
- Biotin [extracellular space] <-> Biotin [periplasm]. Biotin diffusion extracellular to periplasm, no gene assigned.
- Biotin [periplasm] <-> Biotin [cytosol]. Biotin uptake via permease (reversible), periplasmatic, no gene assigned.
- butanesulfonate [extracellular space] <-> butanesulfonate [periplasm]. butanesulfonate diffusion extracellular to periplasm, no gene assigned.
- ATP [cytosol] + butanesulfonate [periplasm] + H2O [cytosol] -> ADP [cytosol] + butanesulfonate [cytosol] + H+ [cytosol] + phosphate [cytosol]. butanesulfonate transport via ABC system, periplasmatic, no gene assigned.
- Benzamide [periplasm] + H+ [periplasm] <-> Benzamide [cytosol] + H+ [cytosol]. Benzamide transport via proton symport, periplasm, no gene assigned.
- Benzoic Acid Glucuronide [extracellular space] <-> Benzoic Acid Glucuronide [periplasm]. Benzoic Acid Glucuronide diffusion extracellular to periplasm, no gene assigned.
- Benzoic Acid Glucuronide [periplasm] + H+ [periplasm] -> Benzoic Acid Glucuronide [cytosol] + H+ [cytosol]. Glucuronate transport in via proton symport Benzoic Acid Glucuronide, periplasmatic, no gene assigned.
- benzoate [cytosol] -> benzoate [periplasm]. beta-glucuronidase reaction product export Benzoate, periplasmatic, no gene assigned.
- benzoate [extracellular space] <-> benzoate [periplasm]. benzoate diffusion extracellular to periplasm, no gene assigned.
- chenodeoxycholate [extracellular space] <-> chenodeoxycholate [periplasm]. chenodeoxycholate diffusion extracellular to periplasm, no gene assigned.
- chenodeoxycholate [periplasm] + H+ [periplasm] <-> chenodeoxycholate [cytosol] + H+ [cytosol]. Bile acid transport, chenodeoxycholate, periplasmatic, no gene assigned.
- calcium(2+) [extracellular space] <-> calcium(2+) [periplasm]. calcium(2+) diffusion extracellular to periplasm (EC 3.6.3.8), no gene assigned.
- calcium(2+) [periplasm] + H+ [cytosol] -> calcium(2+) [cytosol] + H+ [periplasm]. Calcium transport via proton antiport, irreversible, periplasmatic, no gene assigned.
- S-carboxy ibuprofen glucuronide [extracellular space] <-> S-carboxy ibuprofen glucuronide [periplasm]. S-carboxy ibuprofen glucuronide diffusion extracellular to periplasm, no gene assigned.
- S-carboxy ibuprofen glucuronide [periplasm] + H+ [periplasm] -> S-carboxy ibuprofen glucuronide [cytosol] + H+ [cytosol]. Glucuronate transport in via proton symport (in),S-carboxy ibuprofen glucuronide, periplasmatic, no gene assigned.
- S-carboxy ibuprofen [cytosol] -> S-carboxy ibuprofen [periplasm]. beta-glucuronidase reaction product export,S-carboxy ibuprofen, periplasmatic, no gene assigned.
- S-carboxy ibuprofen [extracellular space] <-> S-carboxy ibuprofen [periplasm]. S-carboxy ibuprofen diffusion extracellular to periplasm, no gene assigned.
- Cob(I)alamin [extracellular space] <-> Cob(I)alamin [periplasm]. Cob(I)alamin diffusion extracellular to periplasm, no gene assigned.
- ATP [cytosol] + Cob(I)alamin [periplasm] + H2O [cytosol] -> ADP [cytosol] + Cob(I)alamin [cytosol] + H+ [cytosol] + phosphate [cytosol]. Cob(1)alamin transport via ABC system, periplasmatic (EC 3.6.3.33), no gene assigned.
- Cob(I)alamin [cytosol] -> Cob(I)alamin [periplasm]. Cobalamin secretion, periplasmatic, no gene assigned.
- Cob(II)alamin [extracellular space] <-> Cob(II)alamin [periplasm]. Cob(II)alamin diffusion extracellular to periplasm, no gene assigned.
- ATP [cytosol] + Cob(II)alamin [periplasm] + H2O [cytosol] -> ADP [cytosol] + Cob(II)alamin [cytosol] + H+ [cytosol] + phosphate [cytosol]. Cob(II)alamin transport via ABC system, periplasmatic, no gene assigned.
- Carbamazepine Glucuronide [extracellular space] <-> Carbamazepine Glucuronide [periplasm]. Carbamazepine Glucuronide diffusion extracellular to periplasm, no gene assigned.
- Carbamazepine Glucuronide [periplasm] + H+ [periplasm] -> Carbamazepine Glucuronide [cytosol] + H+ [cytosol]. Glucuronate transport in via proton symport Carbamazepine Glucuronide, periplasmatic, no gene assigned.
- Carbamazepine [cytosol] -> Carbamazepine [periplasm]. beta-glucuronidase reaction product export Carbamazepine, periplasmatic, no gene assigned.
- Carbamazepine [extracellular space] <-> Carbamazepine [periplasm]. Carbamazepine diffusion extracellular to periplasm, no gene assigned.
- ATP [cytosol] + Cadmium [cytosol] + H2O [cytosol] -> ADP [cytosol] + Cadmium [periplasm] + H+ [cytosol] + phosphate [cytosol]. cadmium transport out via ABC system, periplasmatic, no gene assigned.
- Cadmium [extracellular space] <-> Cadmium [periplasm]. Cadmium diffusion extracellular to periplasm, no gene assigned.
- CD6168 Glucuronide [extracellular space] <-> CD6168 Glucuronide [periplasm]. CD6168 Glucuronide diffusion extracellular to periplasm, no gene assigned.
- CD6168 Glucuronide [periplasm] + H+ [periplasm] -> CD6168 Glucuronide [cytosol] + H+ [cytosol]. Glucuronate transport in via proton symport CD6168 Glucuronide, periplasmatic, no gene assigned.
- CD6168 [cytosol] -> CD6168 [periplasm]. beta-glucuronidase reaction product export CD6168, periplasmatic, no gene assigned.
- CD6168 [extracellular space] <-> CD6168 [periplasm]. CD6168 diffusion extracellular to periplasm, no gene assigned.
- L-cysteinylglycine [extracellular space] <-> L-cysteinylglycine [periplasm]. L-cysteinylglycine diffusion extracellular to periplasm, no gene assigned.
- ATP [cytosol] + L-cysteinylglycine [periplasm] + H2O [cytosol] -> ADP [cytosol] + L-cysteinylglycine [cytosol] + H+ [cytosol] + phosphate [cytosol]. L-cysteinylglycine transport via ABC system, periplasmatic, no gene assigned.
- Chloramphenicol 3-Glucuronide [extracellular space] <-> Chloramphenicol 3-Glucuronide [periplasm]. Chloramphenicol 3-Glucuronide diffusion extracellular to periplasm, no gene assigned.
- Chloramphenicol 3-Glucuronide [periplasm] + H+ [periplasm] -> Chloramphenicol 3-Glucuronide [cytosol] + H+ [cytosol]. Glucuronate transport in via proton symport Chloramphenicol 3-Glucuronide, periplasmatic, no gene assigned.
- Chloramphenicol [cytosol] -> Chloramphenicol [periplasm]. beta-glucuronidase reaction product export Chloramphenicol, periplasmatic, no gene assigned.
- Chloramphenicol [extracellular space] <-> Chloramphenicol [periplasm]. Chloramphenicol diffusion extracellular to periplasm, no gene assigned.
- Cholate [extracellular space] <-> Cholate [periplasm]. Cholate diffusion extracellular to periplasm, no gene assigned.
- Cholate [periplasm] + H+ [periplasm] <-> Cholate [cytosol] + H+ [cytosol]. Bile acid transport, cholate, periplasmatic, no gene assigned.
- Choline [extracellular space] <-> Choline [periplasm]. Choline diffusion extracellular to periplasm, no gene assigned.
- Choline [periplasm] + H+ [periplasm] <-> Choline [cytosol] + H+ [cytosol]. choline transport via proton symport, reversible, periplasmatic, no gene assigned.
- Citrate [extracellular space] <-> Citrate [periplasm]. Citrate diffusion extracellular to periplasm, no gene assigned.
- Citrate [periplasm] + Succinate [cytosol] <-> Citrate [cytosol] + Succinate [periplasm]. Citrate transport via succinate antiport, periplasmatic, no gene assigned.
- 2 H+ [periplasm] + Succinate [periplasm] -> 2 H+ [cytosol] + Succinate [cytosol]. succinate transport via proton symport (2 H), periplasmatic, no gene assigned.
- Succinate [cytosol] <-> Succinate [periplasm]. Succinate transport via diffusion, periplasmatic, no gene assigned.
- 3 H+ [periplasm] + Succinate [periplasm] -> 3 H+ [cytosol] + Succinate [cytosol]. Succintate transport via proton symport (3 H), periplasmatic, no gene assigned.
- Succinate [extracellular space] <-> Succinate [periplasm]. Succinate diffusion extracellular to periplasm, no gene assigned.
- ATP [cytosol] + 2 Citrate [periplasm] + Fe3+ [periplasm] + H2O [cytosol] -> ADP [cytosol] + 2 Citrate [cytosol] + Fe3+ [cytosol] + H+ [cytosol] + phosphate [cytosol]. iron (III) dicitrate transport via ABC system, periplasmatic, no gene assigned.
- Carboxycelecoxib Glucuronide [extracellular space] <-> Carboxycelecoxib Glucuronide [periplasm]. Carboxycelecoxib Glucuronide diffusion extracellular to periplasm, no gene assigned.
- Carboxycelecoxib Glucuronide [periplasm] + H+ [periplasm] -> Carboxycelecoxib Glucuronide [cytosol] + H+ [cytosol]. Glucuronate transport in via proton symport Carboxycelecoxib Glucuronide, periplasmatic, no gene assigned.
- Carboxycelecoxib [cytosol] -> Carboxycelecoxib [periplasm]. beta-glucuronidase reaction product export Carboxycelecoxib, periplasmatic, no gene assigned.
- Carboxycelecoxib [extracellular space] <-> Carboxycelecoxib [periplasm]. Carboxycelecoxib diffusion extracellular to periplasm, no gene assigned.
- Celecoxib Glucuronide [extracellular space] <-> Celecoxib Glucuronide [periplasm]. Celecoxib Glucuronide diffusion extracellular to periplasm, no gene assigned.
- Celecoxib Glucuronide [periplasm] + H+ [periplasm] -> Celecoxib Glucuronide [cytosol] + H+ [cytosol]. Glucuronate transport in via proton symport Celecoxib Glucuronide, periplasmatic, no gene assigned.
- Celecoxib [cytosol] -> Celecoxib [periplasm]. beta-glucuronidase reaction product export Celecoxib, periplasmatic, no gene assigned.
- Celecoxib [extracellular space] <-> Celecoxib [periplasm]. Celecoxib diffusion extracellular to periplasm, no gene assigned.
- Clopidogrel Carboxylic Acid [cytosol] -> Clopidogrel Carboxylic Acid [periplasm]. beta-glucuronidase reaction product export Clopidogrel Carboxylic Acid, periplasmatic, no gene assigned.
- Clopidogrel Carboxylic Acid [extracellular space] <-> Clopidogrel Carboxylic Acid [periplasm]. Clopidogrel Carboxylic Acid diffusion extracellular to periplasm, no gene assigned.
- Clopidogrel Acyl-Beta-D-Glucuronide [extracellular space] <-> Clopidogrel Acyl-Beta-D-Glucuronide [periplasm]. Clopidogrel Acyl-Beta-D-Glucuronide diffusion extracellular to periplasm, no gene assigned.
- Clopidogrel Acyl-Beta-D-Glucuronide [periplasm] + H+ [periplasm] -> Clopidogrel Acyl-Beta-D-Glucuronide [cytosol] + H+ [cytosol]. Glucuronate transport in via proton symport Clopidogrel Acyl-Beta-D-Glucuronide, periplasmatic, no gene assigned.
- Chloride [extracellular space] <-> Chloride [periplasm]. Chloride diffusion extracellular to periplasm, no gene assigned.
- Chloride [periplasm] <-> Chloride [cytosol]. Major Facilitator(MFS) TCDB:2.A.1.14.6, periplasmatic, no gene assigned.
- CO2 [extracellular space] <-> CO2 [periplasm]. carbon dioxide diffusion extracellular to periplasm, no gene assigned.
- CO2 [periplasm] <-> CO2 [cytosol]. CO2 Transporter via Diffusion, periplasmatic, no gene assigned.
- Co2+ [extracellular space] <-> Co2+ [periplasm]. Co2+ diffusion extracellular to periplasm, no gene assigned.
- Co2+ [cytosol] <-> Co2+ [periplasm]. cobalt transport in/out via permease (no H+), periplasmatic, no gene assigned.
- L-Carnitine [extracellular space] <-> L-Carnitine [periplasm]. L-Carnitine diffusion extracellular to periplasm, no gene assigned.
- L-Carnitine [periplasm] + gamma-butyrobetaine [cytosol] <-> L-Carnitine [cytosol] + gamma-butyrobetaine [periplasm]. Carnitine/butyrobetaine antiporter, periplasmatic, no gene assigned.
- gamma-butyrobetaine [extracellular space] <-> gamma-butyrobetaine [periplasm]. gamma-butyrobetaine diffusion extracellular to periplasm, no gene assigned.
- cerivastatin-M1 [cytosol] -> cerivastatin-M1 [periplasm]. beta-glucuronidase reaction product export cerivastatin-M1, periplasmatic, no gene assigned.
- cerivastatin-M1 [extracellular space] <-> cerivastatin-M1 [periplasm]. cerivastatin-M1 diffusion extracellular to periplasm, no gene assigned.
- cerivastatin-M23 [cytosol] -> cerivastatin-M23 [periplasm]. beta-glucuronidase reaction product export cerivastatin-M23, periplasmatic, no gene assigned.
- cerivastatin-M23 [extracellular space] <-> cerivastatin-M23 [periplasm]. cerivastatin-M23 diffusion extracellular to periplasm, no gene assigned.
- cytosine [extracellular space] <-> cytosine [periplasm]. cytosine diffusion extracellular to periplasm, no gene assigned.
- cytosine [periplasm] + H+ [periplasm] -> cytosine [cytosol] + H+ [cytosol]. cytosine transport in via proton symport, periplasmatic, no gene assigned.
- crotonobetaine [extracellular space] <-> crotonobetaine [periplasm]. crotonobetaine diffusion extracellular to periplasm, no gene assigned.
- crotonobetaine [cytosol] -> crotonobetaine [periplasm]. Crotonobetaine transport, periplasmatic, no gene assigned.
- Cu2+ [extracellular space] <-> Cu2+ [periplasm]. Cu2+ diffusion extracellular to periplasm, no gene assigned.
- ATP [cytosol] + Cu2+ [periplasm] + H2O [cytosol] -> ADP [cytosol] + Cu2+ [cytosol] + H+ [cytosol] + phosphate [cytosol]. Copper transport via ABC system, periplasmatic, no gene assigned.
- ATP [cytosol] + Cu2+ [cytosol] + H2O [cytosol] -> ADP [cytosol] + Cu2+ [periplasm] + H+ [cytosol] + phosphate [cytosol]. Copper export via ATPase, periplasmatic, no gene assigned.
- cerivastatin-M1-glucuronide [extracellular space] <-> cerivastatin-M1-glucuronide [periplasm]. cerivastatin-M1-glucuronide diffusion extracellular to periplasm, no gene assigned.
- cerivastatin-M1-glucuronide [periplasm] + H+ [periplasm] -> cerivastatin-M1-glucuronide [cytosol] + H+ [cytosol]. Glucuronate transport in via proton symport cerivastatin-M1-glucuronide, periplasmatic, no gene assigned.